Glycerophospholipid metabolism in an organism or community that the file does not name
Subsystem of SRR9275259.asm1 (Gibbons-Lab/2021_microbiome_course_data), a genome-scale metabolic model of an organism or community that the file does not name. It holds 88 reactions and 10 genes.
The model file names no subsystems; reactions are grouped by the subsystem or pathway that their identifiers have in BiGG, VMH, KEGG or MetaCyc, so a group may be only a fragment of its pathway.

reaction | equation | compartment | EC | gene rule | PMID
2-acyl-glycerophospho-ethanolamine acyltransferase (n-C12:0) | 2-Acyl-sn-glycero-3-phosphoethanolamine (n-C12:0) + ATP + Dodecanoate (n-C12:0) → AMP + Phosphatidylethanolamine (didodecanoyl, n-C12:0) + Diphosphate | cytosol | - | k141_598_184 | -
2-acyl-glycerophospho-ethanolamine acyltransferase (n-C14:0) | 2-Acyl-sn-glycero-3-phosphoethanolamine (n-C14:0) + ATP + Tetradecanoate (n-C14:0) → AMP + Phosphatidylethanolamine (ditetradecanoyl, n-C14:0) + Diphosphate | cytosol | - | k141_598_184 | -
2-acyl-glycerophospho-ethanolamine acyltransferase (n-C16:0) | 2-Acyl-sn-glycero-3-phosphoethanolamine (n-C16:0) + ATP + Hexadecanoate (n-C16:0) → AMP + Phosphatidylethanolamine (dihexadecanoyl, n-C16:0) + Diphosphate | cytosol | 2.3.1.40 | k141_598_184 | -
2-acyl-glycerophospho-ethanolamine acyltransferase (n-C18:0) | 2-Acyl-sn-glycero-3-phosphoethanolamine (n-C18:0) + ATP + Octadecanoate (n-C18:0) → AMP + Phosphatidylethanolamine (dioctadecanoyl, n-C18:0) + Diphosphate | cytosol | 2.3.1.40 | k141_598_184 | -
2-acyl-glycerophospho-ethanolamine acyltransferase (n-C18:1) | 2-Acyl-sn-glycero-3-phosphoethanolamine (n-C18:1) + ATP + Octadecenoate (n-C18:1) → AMP + Phosphatidylethanolamine (dioctadec-11-enoyl, n-C18:1) + Diphosphate | cytosol | - | k141_598_184 | -
2-acyl-glycerophospho-glycerol acyltransferase (n-C12:0) | 2-Acyl-sn-glycero-3-phosphoglycerol (n-C12:0) + ATP + Dodecanoate (n-C12:0) → AMP + Phosphatidylglycerol (didodecanoyl, n-C12:0) + Diphosphate | cytosol | - | k141_598_184 | -
2-acyl-glycerophospho-glycerol acyltransferase (n-C14:0) | 2-Acyl-sn-glycero-3-phosphoglycerol (n-C14:0) + ATP + Tetradecanoate (n-C14:0) → AMP + Phosphatidylglycerol (ditetradecanoyl, n-C14:0) + Diphosphate | cytosol | - | k141_598_184 | -
2-acyl-glycerophospho-glycerol acyltransferase (n-C16:0) | 2-Acyl-sn-glycero-3-phosphoglycerol (n-C16:0) + ATP + Hexadecanoate (n-C16:0) → AMP + Phosphatidylglycerol (dihexadecanoyl, n-C16:0) + Diphosphate | cytosol | - | k141_598_184 | -
Cardiolipin synthase (n-C16:0) | 2 Phosphatidylglycerol (dihexadecanoyl, n-C16:0) ⇌ Cardiolipin (tetrahexadecanoyl, n-C16:0) + Glycerol | cytosol | - | - | -
CLS | CDP-1,2-dihexadecanoylglycerol + Phosphatidylglycerol (dihexadecanoyl, n-C16:0) ⇌ Cardiolipin (tetrahexadecanoyl, n-C16:0) + CMP + H+ | cytosol | - | - | -
2-acyl-glycerophospho-glycerol acyltransferase (n-C18:0) | 2-Acyl-sn-glycero-3-phosphoglycerol (n-C18:0) + ATP + Octadecanoate (n-C18:0) → AMP + Phosphatidylglycerol (dioctadecanoyl, n-C18:0) + Diphosphate | cytosol | - | k141_598_184 | -
2-acyl-glycerophospho-glycerol acyltransferase (n-C18:1) | 2-Acyl-sn-glycero-3-phosphoglycerol (n-C18:1) + ATP + Octadecenoate (n-C18:1) → AMP + Phosphatidylglycerol (dioctadec-11-enoyl, n-C18:1) + Diphosphate | cytosol | - | k141_598_184 | -
Diacylglycerol kinase (n-C14:0) | 1,2-Diacyl-sn-glycerol (ditetradecanoyl, n-C14:0) + ATP → ADP + H+ + 1,2-ditetradecanoyl-sn-glycerol 3-phosphate | cytosol | - | - | -
CDP-diacylglycerol synthetase (n-C14:0) | CTP + H+ + 1,2-ditetradecanoyl-sn-glycerol 3-phosphate → CDP-1,2-ditetradecanoylglycerol + Diphosphate | cytosol | 2.7.7.41 | k141_1643_79 | -
Phosphatidylglycerol synthase (n-C14:0) | CDP-1,2-ditetradecanoylglycerol + Glycerol 3-phosphate → CMP + H+ + Phosphatidylglycerophosphate (ditetradecanoyl, n-C14:0) | cytosol | - | k141_1612_25 or k141_97_29 | -
Diacylglycerol kinase (n-C14:1) | 1,2-Diacyl-sn-glycerol (ditetradec-7-enoyl, n-C14:1) + ATP → ADP + H+ + 1,2-ditetradec-7-enoyl-sn-glycerol 3-phosphate | cytosol | - | - | -
CDP-diacylglycerol synthetase (n-C14:1) | CTP + H+ + 1,2-ditetradec-7-enoyl-sn-glycerol 3-phosphate → CDP-1,2-ditetradec-7-enoylglycerol + Diphosphate | cytosol | 2.7.7.41 | k141_1643_79 | -
Phosphatidylglycerol synthase (n-C14:1) | CDP-1,2-ditetradec-7-enoylglycerol + Glycerol 3-phosphate → CMP + H+ + Phosphatidylglycerophosphate (ditetradec-7-enoyl, n-C14:1) | cytosol | - | k141_1612_25 or k141_97_29 | -
Diacylglycerol kinase (n-C16:0) | 1,2-Diacyl-sn-glycerol (dihexadecanoyl, n-C16:0) + ATP → ADP + H+ + 1,2-dihexadecanoyl-sn-glycerol 3-phosphate | cytosol | 2.7.1.107 | k141_711_2 | -
CDP-diacylglycerol synthetase (n-C16:0) | CTP + H+ + 1,2-dihexadecanoyl-sn-glycerol 3-phosphate → CDP-1,2-dihexadecanoylglycerol + Diphosphate | cytosol | 2.7.7.41 | k141_1643_79 | -
CDPPT160 | CDP-1,2-dihexadecanoylglycerol + Myo-Inositol → CMP + H+ + Phosphatidyl 1D myo inositol | cytosol | - | - | -
Phosphatidylglycerol synthase (n-C16:0) | CDP-1,2-dihexadecanoylglycerol + Glycerol 3-phosphate → CMP + H+ + Phosphatidylglycerophosphate (dihexadecanoyl, n-C16:0) | cytosol | 2.7.8.5 | k141_1612_25 or k141_97_29 | -
Phosphatidylglycerol phosphate phosphatase (n-C16:0) | H2O + Phosphatidylglycerophosphate (dihexadecanoyl, n-C16:0) → Phosphatidylglycerol (dihexadecanoyl, n-C16:0) + Phosphate | cytosol | 3.1.3.27 | k141_947_24 | -
Diacylglycerol kinase (n-C16:1) | 1,2-Diacyl-sn-glycerol (dihexadec-9-enoyl, n-C16:1) + ATP → ADP + H+ + 1,2-dihexadec-9-enoyl-sn-glycerol 3-phosphate | cytosol | - | - | -
CDP-diacylglycerol synthetase (n-C16:1) | CTP + H+ + 1,2-dihexadec-9-enoyl-sn-glycerol 3-phosphate → CDP-1,2-dihexadec-9-enoylglycerol + Diphosphate | cytosol | 2.7.7.41 | k141_1643_79 | -
Phosphatidylglycerol synthase (n-C16:1) | CDP-1,2-dihexadec-9-enoylglycerol + Glycerol 3-phosphate → CMP + H+ + Phosphatidylglycerophosphate (dihexadec-9-enoyl, n-C16:1) | cytosol | 2.7.8.5 | k141_1612_25 or k141_97_29 | -
Diacylglycerol kinase (n-C18:0) | 1,2-Diacyl-sn-glycerol (dioctadecanoyl, n-C18:0) + ATP → ADP + H+ + 1,2-dioctadecanoyl-sn-glycerol 3-phosphate | cytosol | - | - | -
CDP-diacylglycerol synthetase (n-C18:0) | CTP + H+ + 1,2-dioctadecanoyl-sn-glycerol 3-phosphate → CDP-1,2-dioctadecanoylglycerol + Diphosphate | cytosol | 2.7.7.41 | k141_1643_79 | -
Phosphatidylglycerol synthase (n-C18:0) | CDP-1,2-dioctadecanoylglycerol + Glycerol 3-phosphate → CMP + H+ + Phosphatidylglycerophosphate (dioctadecanoyl, n-C18:0) | cytosol | 2.7.8.5 | k141_1612_25 or k141_97_29 | -
Diacylglycerol kinase (n-C18:1) | 1,2-Diacyl-sn-glycerol (dioctadec-11-enoyl, n-C18:1) + ATP → ADP + H+ + 1,2-dioctadec-11-enoyl-sn-glycerol 3-phosphate | cytosol | - | - | -
CDP-diacylglycerol synthetase (n-C18:1) | CTP + H+ + 1,2-dioctadec-11-enoyl-sn-glycerol 3-phosphate → CDP-1,2-dioctadec-11-enoylglycerol + Diphosphate | cytosol | 2.7.7.41 | k141_1643_79 | -
Phosphatidylglycerol synthase (n-C18:1) | CDP-1,2-dioctadec-11-enoylglycerol + Glycerol 3-phosphate → CMP + H+ + Phosphatidylglycerophosphate (dioctadec-11-enoyl, n-C18:1) | cytosol | 2.7.8.5 | k141_1612_25 or k141_97_29 | -
Glycerol 3 phosphate dehydrogenase  NAD | Dihydroxyacetone phosphate + H+ + Nicotinamide adenine dinucleotide - reduced ⇌ Glycerol 3-phosphate + Nicotinamide adenine dinucleotide | cytosol | 1.1.1.8, 1.1.1.94 | k141_598_73 | -
Glycerol-3-phosphate acyltransferase (C12:0) | Dodecanoyl-ACP (n-C12:0ACP) + Glycerol 3-phosphate → 1-dodecanoyl-sn-glycerol 3-phosphate + Acyl carrier protein | cytosol | 2.3.1.15 | - | -
1-tetradecanoyl-sn-glycerol 3-phosphate O-acyltransferase (n-C12:0) | 1-dodecanoyl-sn-glycerol 3-phosphate + Dodecanoyl-ACP (n-C12:0ACP) → Acyl carrier protein + 1,2-didodecanoyl-sn-glycerol 3-phosphate | cytosol | 2.3.1.51 | k141_97_17 | -
CDP-diacylglycerol synthetase (n-C12:0) | CTP + H+ + 1,2-didodecanoyl-sn-glycerol 3-phosphate → CDP-1,2-didodecanoylglycerol + Diphosphate | cytosol | 2.7.7.41 | k141_1643_79 | -
Phosphatidylglycerol synthase (n-C12:0) | CDP-1,2-didodecanoylglycerol + Glycerol 3-phosphate → CMP + H+ + Phosphatidylglycerophosphate (didodecanoyl, n-C12:0) | cytosol | 2.7.8.5 | k141_1612_25 or k141_97_29 | -
Glycerol-3-phosphate acyltransferase (C14:1) | Glycerol 3-phosphate + Cis-tetradec-7-enoyl-[acyl-carrier protein] (n-C14:1) → 1-tetradec-7-enoyl-sn-glycerol 3-phosphate + Acyl carrier protein | cytosol | 2.3.1.15 | - | -
1-tetradec-7-enoyl-sn-glycerol 3-phosphate O-acyltransferase (n-C14:1) | 1-tetradec-7-enoyl-sn-glycerol 3-phosphate + Cis-tetradec-7-enoyl-[acyl-carrier protein] (n-C14:1) → Acyl carrier protein + 1,2-ditetradec-7-enoyl-sn-glycerol 3-phosphate | cytosol | 2.3.1.51 | k141_97_17 | -
Glycerol-3-phosphate acyltransferase (C16:1) | Glycerol 3-phosphate + Cis-hexadec-9-enoyl-[acyl-carrier protein] (n-C16:1) → 1-hexadec-9-enoyl-sn-glycerol 3-phosphate + Acyl carrier protein | cytosol | 2.3.1.15 | - | -
1-hexadec-7-enoyl-sn-glycerol 3-phosphate O-acyltransferase (n-C16:1) | 1-hexadec-9-enoyl-sn-glycerol 3-phosphate + Cis-hexadec-9-enoyl-[acyl-carrier protein] (n-C16:1) → Acyl carrier protein + 1,2-dihexadec-9-enoyl-sn-glycerol 3-phosphate | cytosol | 2.3.1.51 | k141_97_17 | -
Glycerophosphodiester phosphodiesterase (Glycerophosphocholine) | Sn-Glycero-3-phosphocholine + H2O → Choline + Glycerol 3-phosphate + H+ | cytosol | 3.1.4.2, 3.1.4.46 | k141_598_49 or k141_598_75 | -
Glycerophosphodiester phosphodiesterase (Glycerophosphoethanolamine) | Sn-Glycero-3-phosphoethanolamine + H2O → Ethanolamine + Glycerol 3-phosphate + H+ | cytosol | 3.1.4.2, 3.1.4.46 | k141_598_75 | -
Glycerophosphodiester phosphodiesterase (Glycerophosphoinositol) | Sn-Glycero-3-phospho-1-inositol + H2O → Glycerol 3-phosphate + H+ + Myo-Inositol | cytosol | 3.1.4.44 | k141_598_75 | -
Lysophospholipase L2 (2-acylglycerophosphoglycerol, n-C14:1) | 2-Acyl-sn-glycero-3-phosphoglycerol (n-C14:1) + H2O → Glycerophosphoglycerol + H+ + Tetradecenoate (n-C14:1) | cytosol | - | - | -
Glycerophosphodiester phosphodiesterase (Glycerophosphoglycerol) | Glycerophosphoglycerol + H2O → Glycerol 3-phosphate + Glycerol + H+ | cytosol | 3.1.4.46 | k141_598_75 | -
2-acyl-glycerophospho-ethanolamine acyltransferase (n-C14:1) | 2-Acyl-sn-glycero-3-phosphoethanolamine (n-C14:1) + ATP + Tetradecenoate (n-C14:1) → AMP + Phosphatidylethanolamine (ditetradec-7-enoyl, n-C14:1) + Diphosphate | cytosol | - | k141_598_184 | -
2-acyl-glycerophospho-glycerol acyltransferase (n-C14:1) | 2-Acyl-sn-glycero-3-phosphoglycerol (n-C14:1) + ATP + Tetradecenoate (n-C14:1) → AMP + Phosphatidylglycerol (ditetradec-7-enoyl, n-C14:1) + Diphosphate | cytosol | - | k141_598_184 | -
Lysophospholipase L2 (2-acylglycerophosphoglycerol, n-C16:1) | 2-Acyl-sn-glycero-3-phosphoglycerol (n-C16:1) + H2O → Glycerophosphoglycerol + H+ + Hexadecenoate (n-C16:1) | cytosol | - | - | -
2-acyl-glycerophospho-ethanolamine acyltransferase (n-C16:1) | 2-Acyl-sn-glycero-3-phosphoethanolamine (n-C16:1) + ATP + Hexadecenoate (n-C16:1) → AMP + Phosphatidylethanolamine (dihexadec-9enoyl, n-C16:1) + Diphosphate | cytosol | - | k141_598_184 | -
2-acyl-glycerophospho-glycerol acyltransferase (n-C16:1) | 2-Acyl-sn-glycero-3-phosphoglycerol (n-C16:1) + ATP + Hexadecenoate (n-C16:1) → AMP + Phosphatidylglycerol (dihexadec-9-enoyl, n-C16:1) + Diphosphate | cytosol | - | k141_598_184 | -
Phosphatidate phosphatase (periplasmic, n-C14:1) | H2O + 1,2-ditetradec-7-enoyl-sn-glycerol 3-phosphate → 1,2-Diacyl-sn-glycerol (ditetradec-7-enoyl, n-C14:1) + Phosphate | periplasm | - | - | -
Phosphatidate phosphatase (periplasmic, n-C16:0) | H2O + 1,2-dihexadecanoyl-sn-glycerol 3-phosphate → 1,2-Diacyl-sn-glycerol (dihexadecanoyl, n-C16:0) + Phosphate | periplasm | 3.1.3.4 | - | -
Phosphatidate phosphatase (periplasmic, n-C16:1) | H2O + 1,2-dihexadec-9-enoyl-sn-glycerol 3-phosphate → 1,2-Diacyl-sn-glycerol (dihexadec-9-enoyl, n-C16:1) + Phosphate | periplasm | - | - | -
Phosphatidylglycerol phosphate phosphatase (periplasm, n-C14:0) | H2O + Phosphatidylglycerophosphate (didodecanoyl, n-C12:0) → Phosphatidylglycerol (didodecanoyl, n-C12:0) + Phosphate | periplasm | 3.1.3.27 | - | -
Phospholipase A1 (phosphatidylglycerol, n-C12:0) (periplasm) | H2O + Phosphatidylglycerol (didodecanoyl, n-C12:0) → 2-Acyl-sn-glycero-3-phosphoglycerol (n-C12:0) + Dodecanoate (n-C12:0) + H+ | periplasm | - | - | -
Phospholipase A2 (phosphatidylglycerol, n-C12:0) (periplasm) | H2O + Phosphatidylglycerol (didodecanoyl, n-C12:0) → 1-Acyl-sn-glycero-3-phosphoglycerol (n-C12:0) + Dodecanoate (n-C12:0) + H+ | periplasm | - | - | -
Lysophospholipase L1 (2-acylglycerophosphoglycerol, n-C12:0) (periplasm) | 1-Acyl-sn-glycero-3-phosphoglycerol (n-C12:0) + H2O → Dodecanoate (n-C12:0) + Glycerophosphoglycerol + H+ | periplasm | - | - | -
Phosphatidylglycerol phosphate phosphatase (periplasm, n-C14:0) | H2O + Phosphatidylglycerophosphate (ditetradecanoyl, n-C14:0) → Phosphatidylglycerol (ditetradecanoyl, n-C14:0) + Phosphate | periplasm | - | - | -
Cardiolipin synthase (periplasmic, n-C14:0) | 2 Phosphatidylglycerol (ditetradecanoyl, n-C14:0) ⇌ Cardiolipin (tetratetradecanoyl, n-C14:0) + Glycerol | periplasm | - | - | -
Cardiolipin hydrolase (periplasm, n-C14:0) | Cardiolipin (tetratetradecanoyl, n-C14:0) + H2O → H+ + 1,2-ditetradecanoyl-sn-glycerol 3-phosphate + Phosphatidylglycerol (ditetradecanoyl, n-C14:0) | periplasm | - | - | -
Phosphatidate phosphatase (periplasmic, n-C14:0) | H2O + 1,2-ditetradecanoyl-sn-glycerol 3-phosphate → 1,2-Diacyl-sn-glycerol (ditetradecanoyl, n-C14:0) + Phosphate | periplasm | - | - | -
Phospholipase A1 (phosphatidylglycerol, n-C14:0) (periplasm) | H2O + Phosphatidylglycerol (ditetradecanoyl, n-C14:0) → 2-Acyl-sn-glycero-3-phosphoglycerol (n-C14:0) + H+ + Tetradecanoate (n-C14:0) | periplasm | - | - | -
Cardiolipin synthase (periplasmic, n-C18:0) | 2 Phosphatidylglycerol (dioctadecanoyl, n-C18:0) ⇌ Cardiolipin (tetraoctadecanoyl, n-C18:0) + Glycerol | periplasm | - | - | -
Cardiolipin hydrolase (periplasm, n-C18:0) | Cardiolipin (tetraoctadecanoyl, n-C18:0) + H2O → H+ + 1,2-dioctadecanoyl-sn-glycerol 3-phosphate + Phosphatidylglycerol (dioctadecanoyl, n-C18:0) | periplasm | - | - | -
Phosphatidate phosphatase (periplasmic, n-C18:0) | H2O + 1,2-dioctadecanoyl-sn-glycerol 3-phosphate → 1,2-Diacyl-sn-glycerol (dioctadecanoyl, n-C18:0) + Phosphate | periplasm | - | - | -
Phospholipase A1 (phosphatidylglycerol, n-C18:0) (periplasm) | H2O + Phosphatidylglycerol (dioctadecanoyl, n-C18:0) → 2-Acyl-sn-glycero-3-phosphoglycerol (n-C18:0) + H+ + Octadecanoate (n-C18:0) | periplasm | - | - | -
Cardiolipin synthase (periplasmic, n-C18:1) | 2 Phosphatidylglycerol (dioctadec-11-enoyl, n-C18:1) ⇌ Cardiolipin (tetraoctadec-11-enoyl, n-C18:1) + Glycerol | periplasm | - | - | -
Cardiolipin hydrolase (periplasm, n-C18:1) | Cardiolipin (tetraoctadec-11-enoyl, n-C18:1) + H2O → H+ + 1,2-dioctadec-11-enoyl-sn-glycerol 3-phosphate + Phosphatidylglycerol (dioctadec-11-enoyl, n-C18:1) | periplasm | - | - | -
Phosphatidate phosphatase (periplasmic, n-C18:1) | H2O + 1,2-dioctadec-11-enoyl-sn-glycerol 3-phosphate → 1,2-Diacyl-sn-glycerol (dioctadec-11-enoyl, n-C18:1) + Phosphate | periplasm | - | - | -
Phospholipase A1 (phosphatidylglycerol, n-C18:1) (periplasm) | H2O + Phosphatidylglycerol (dioctadec-11-enoyl, n-C18:1) → 2-Acyl-sn-glycero-3-phosphoglycerol (n-C18:1) + H+ + Octadecenoate (n-C18:1) | periplasm | - | - | -
Phosphatidylglycerol phosphate phosphatase (periplasm, n-C14:1) | H2O + Phosphatidylglycerophosphate (ditetradec-7-enoyl, n-C14:1) → Phosphatidylglycerol (ditetradec-7-enoyl, n-C14:1) + Phosphate | periplasm | - | - | -
Phospholipase A1 (phosphatidylglycerol, n-C14:1) (periplasm) | H2O + Phosphatidylglycerol (ditetradec-7-enoyl, n-C14:1) → 2-Acyl-sn-glycero-3-phosphoglycerol (n-C14:1) + H+ + Tetradecenoate (n-C14:1) | periplasm | - | - | -
Phosphatidylglycerol phosphate phosphatase (periplasm, n-C16:0) | H2O + Phosphatidylglycerophosphate (dihexadecanoyl, n-C16:0) → Phosphatidylglycerol (dihexadecanoyl, n-C16:0) + Phosphate | periplasm | 3.1.3.27 | - | -
Phospholipase A1 (phosphatidylglycerol, n-C16:0) (periplasm) | H2O + Phosphatidylglycerol (dihexadecanoyl, n-C16:0) → 2-Acyl-sn-glycero-3-phosphoglycerol (n-C16:0) + H+ + Hexadecanoate (n-C16:0) | periplasm | - | - | -
Phosphatidylglycerol phosphate phosphatase (periplasm, n-C16:1) | H2O + Phosphatidylglycerophosphate (dihexadec-9-enoyl, n-C16:1) → Phosphatidylglycerol (dihexadec-9-enoyl, n-C16:1) + Phosphate | periplasm | 3.1.3.27 | - | -
Phospholipase A1 (phosphatidylglycerol, n-C16:1) (periplasm) | H2O + Phosphatidylglycerol (dihexadec-9-enoyl, n-C16:1) → 2-Acyl-sn-glycero-3-phosphoglycerol (n-C16:1) + H+ + Hexadecenoate (n-C16:1) | periplasm | - | - | -
Phosphatidylglycerol phosphate phosphatase (periplasm, n-C18:0) | H2O + Phosphatidylglycerophosphate (dioctadecanoyl, n-C18:0) → Phosphatidylglycerol (dioctadecanoyl, n-C18:0) + Phosphate | periplasm | 3.1.3.27 | - | -
Phosphatidylglycerol phosphate phosphatase (periplasm, n-C18:1) | H2O + Phosphatidylglycerophosphate (dioctadec-11-enoyl, n-C18:1) → Phosphatidylglycerol (dioctadec-11-enoyl, n-C18:1) + Phosphate | periplasm | 3.1.3.27 | - | -
Phospholipase A1 (phosphatidylethanolamine, n-C12:0) (periplasm) | H2O + Phosphatidylethanolamine (didodecanoyl, n-C12:0) → 2-Acyl-sn-glycero-3-phosphoethanolamine (n-C12:0) + Dodecanoate (n-C12:0) + H+ | periplasm | - | - | -
Phospholipase A1 (phosphatidylethanolamine, n-C14:0) (periplasm) | H2O + Phosphatidylethanolamine (ditetradecanoyl, n-C14:0) → 2-Acyl-sn-glycero-3-phosphoethanolamine (n-C14:0) + H+ + Tetradecanoate (n-C14:0) | periplasm | - | - | -
Phospholipase A1 (phosphatidylethanolamine, n-C14:1) (periplasm) | H2O + Phosphatidylethanolamine (ditetradec-7-enoyl, n-C14:1) → 2-Acyl-sn-glycero-3-phosphoethanolamine (n-C14:1) + H+ + Tetradecenoate (n-C14:1) | periplasm | - | - | -
Phospholipase A1 (phosphatidylethanolamine, n-C16:0) (periplasm) | H2O + Phosphatidylethanolamine (dihexadecanoyl, n-C16:0) → 2-Acyl-sn-glycero-3-phosphoethanolamine (n-C16:0) + H+ + Hexadecanoate (n-C16:0) | periplasm | 3.1.1.32 | - | -
Phospholipase A1 (phosphatidylethanolamine, n-C16:1) (periplasm) | H2O + Phosphatidylethanolamine (dihexadec-9enoyl, n-C16:1) → 2-Acyl-sn-glycero-3-phosphoethanolamine (n-C16:1) + H+ + Hexadecenoate (n-C16:1) | periplasm | - | - | -
Phospholipase A1 (phosphatidylethanolamine, n-C18:0) (periplasm) | H2O + Phosphatidylethanolamine (dioctadecanoyl, n-C18:0) → 2-Acyl-sn-glycero-3-phosphoethanolamine (n-C18:0) + H+ + Octadecanoate (n-C18:0) | periplasm | 3.1.1.32 | - | -
Phospholipase A1 (phosphatidylethanolamine, n-C18:1) (periplasm) | H2O + Phosphatidylethanolamine (dioctadec-11-enoyl, n-C18:1) → 2-Acyl-sn-glycero-3-phosphoethanolamine (n-C18:1) + H+ + Octadecenoate (n-C18:1) | periplasm | - | - | -
Phospholipase A2 (phosphatidate, n-C12:0) (periplasm) | H2O + 1,2-didodecanoyl-sn-glycerol 3-phosphate → 1-dodecanoyl-sn-glycerol 3-phosphate + Dodecanoate (n-C12:0) + H+ | periplasm | 3.1.1.4 | - | -
Lysophospholipase L1 (2-acylglycerophosphotidate, n-C12:0) (periplasm) | 1-dodecanoyl-sn-glycerol 3-phosphate + H2O → Dodecanoate (n-C12:0) + Glycerol 3-phosphate + H+ | periplasm | 3.1.1.5 | - | -